One subsystem of model_Lplantarum_diamond_auto (BioSystemsUM/merlinv4_paper), a genome-scale metabolic model of Lactiplantibacillus plantarum WCFS1: 16 reactions and 16 genes.

1. LysW-L-ornithine + H2O <=> L-Ornithine + alpha-Aminoadipate carrier protein LysW, EC 3.5.1.132
   H2O + LysW-L-ornithine <=> alpha-Aminoadipate carrier protein LysW + L-Ornithine  (inside)
   Genes: lp_0488

2. LysW-gamma-L-lysine + H2O <=> L-Lysine + alpha-Aminoadipate carrier protein LysW, EC 3.5.1.130
   H2O + LysW-gamma-L-lysine <=> alpha-Aminoadipate carrier protein LysW + L-Lysine  (inside)
   Genes: lp_0488

3. L-Tyrosine + 2-Oxoglutarate <=> 3-(4-Hydroxyphenyl)pyruvate + L-Glutamate, EC 2.6.1.57, 2.6.1.5, 2.6.1.1, 2.6.1.9
   L-Tyrosine + 2-Oxoglutarate <=> L-Glutamate + 3-(4-Hydroxyphenyl)pyruvate  (inside)
   Genes: lp_2551 or lp_1410

4. L-Valine + 2-Oxoglutarate <=> 3-Methyl-2-oxobutanoic acid + L-Glutamate, EC 2.6.1.42, 2.6.1.6
   2-Oxoglutarate + L-Valine <=> L-Glutamate + 3-Methyl-2-oxobutanoic acid  (inside)
   Genes: lp_2390

5. L-Aspartate + 2-Oxoglutarate <=> Oxaloacetate + L-Glutamate, EC 2.6.1.1
   L-Aspartate + 2-Oxoglutarate <=> L-Glutamate + Oxaloacetate  (inside)
   Genes: lp_1410

6. L-Leucine + 2-Oxoglutarate <=> 4-Methyl-2-oxopentanoate + L-Glutamate, EC 2.6.1.42, 2.6.1.67, 2.6.1.6
   L-Leucine + 2-Oxoglutarate <=> L-Glutamate + 4-Methyl-2-oxopentanoate  (inside)
   Genes: lp_2390

7. L-Phenylalanine + 2-Oxoglutarate <=> Phenylpyruvate + L-Glutamate, EC 2.6.1.57, 2.6.1.5, 2.6.1.1, 2.6.1.9
   2-Oxoglutarate + L-Phenylalanine <=> L-Glutamate + Phenylpyruvate  (inside)
   Genes: lp_1410 or lp_2551

8. N-Acetylornithine + 2-Oxoglutarate <=> N-Acetyl-L-glutamate 5-semialdehyde + L-Glutamate, EC 2.6.1.11
   N-Acetylornithine + 2-Oxoglutarate <=> L-Glutamate + N-Acetyl-L-glutamate 5-semialdehyde  (inside)
   Genes: lp_1721 or lp_0531

9. L-Isoleucine + 2-Oxoglutarate <=> (S)-3-Methyl-2-oxopentanoic acid + L-Glutamate, EC 2.6.1.42
   L-Isoleucine + 2-Oxoglutarate <=> L-Glutamate + (S)-3-Methyl-2-oxopentanoic acid  (inside)
   Genes: lp_2390

10. N-Acetyl-L-glutamate 5-semialdehyde + Orthophosphate + NADP+ <=> N-Acetyl-L-glutamate 5-phosphate + NADPH + H+, EC 1.2.1.38
   NADP+ + Orthophosphate + N-Acetyl-L-glutamate 5-semialdehyde <=> H+ + NADPH + N-Acetyl-L-glutamate 5-phosphate  (inside)
   Genes: lp_0487 or lp_0528

11. ATP + N-Acetyl-L-glutamate <=> ADP + N-Acetyl-L-glutamate 5-phosphate, EC 2.7.2.8
   N-Acetyl-L-glutamate + ATP <=> ADP + N-Acetyl-L-glutamate 5-phosphate  (inside)
   Genes: lp_0530

12. 4-Methyl-2-oxopentanoate + CO2 <=> (2S)-2-Isopropyl-3-oxosuccinate, EC 1.1.1.85
   4-Methyl-2-oxopentanoate + CO2 <=> (2S)-2-Isopropyl-3-oxosuccinate  (inside)

13. (S)-2-Acetolactate + CO2 <=> 2 Pyruvate, EC 2.2.1.6
   (S)-2-Acetolactate + CO2 <=> 2 Pyruvate  (inside)
   Genes: lp_0852 or lp_2629 or lp_3589 or lp_3587

14. Pyruvate + 2-Oxobutanoate <=> (S)-2-Aceto-2-hydroxybutanoate + CO2, EC 2.2.1.6
   2-Oxobutanoate + Pyruvate <=> (S)-2-Aceto-2-hydroxybutanoate + CO2  (inside)
   Genes: lp_3587 or lp_3589 or lp_2629 or lp_0852

15. L-Aspartate 4-semialdehyde + Orthophosphate + NADP+ <=> 4-Phospho-L-aspartate + NADPH + H+, EC 1.2.1.11
   NADP+ + L-Aspartate 4-semialdehyde + Orthophosphate <=> H+ + 4-Phospho-L-aspartate + NADPH  (inside)
   Genes: lp_2570 or lp_1346

16. ATP + L-Aspartate <=> ADP + 4-Phospho-L-aspartate, EC 2.7.2.4
   L-Aspartate + ATP <=> ADP + 4-Phospho-L-aspartate  (inside)
   Genes: lp_0979

Subsystem: 2-Oxocarboxylic acid metabolism